CoolingWater_MM_SEED_model (rprops/Ramlibacter--CW): beta-Alanine metabolism
Organism: an organism or community that the file does not name
15 reactions and 28 genes.
The model file names no subsystems; reactions are grouped by the subsystem or pathway that their identifiers have in BiGG, VMH, KEGG or MetaCyc, so a group may be only a fragment of its pathway.

1. N Acetyl beta alanine amidohydrolase c1, EC 3.5.1.21
   H2O + N-Acetyl-beta-alanine ⇌ Acetate + beta-Alanine  (cytosol_1)
   Genes: Ga0182881_103722

2. 3 aminopropanal NAD plus oxidoreductase c1, EC 1.2.1.-, 1.2.1.19, 1.2.1.3
   NADH + 2 H+ + beta-Alanine ⇌ H2O + NAD + 3-Aminopropanal  (cytosol_1)
   Genes: Ga0182881_110011

3. Pantoate beta alanine ligase AMP forming c1, EC 6.3.2.1
   ATP + beta-Alanine + Pantoate → PPi + AMP + 2 H+ + PAN  (cytosol_1)
   Genes: Ga0182881_10464

4. 3 Hydroxypropionyl CoA hydro lyase c1, EC 4.2.1.116, 4.2.1.17
   3-Hydroxypropanoyl-CoA ⇌ H2O + Acrylyl-CoA  (cytosol_1)
   Genes: Ga0182881_111311

5. L aspartate 1 carboxy lyase beta alanine forming c1, EC 4.1.1.11, 4.1.1.15
   L-Aspartate + H+ → CO2 + beta-Alanine  (cytosol_1)
   Genes: Ga0182881_101225 or Ga0182881_103616

6. N Acetyl beta alanine amidohydrolase c2, EC 3.5.1.21
   H2O + N-Acetyl-beta-alanine ⇌ Acetate + beta-Alanine  (cytosol_2)
   Genes: Ga0182890_11682

7. 3 aminopropanal NAD plus oxidoreductase c2, EC 1.2.1.-, 1.2.1.19, 1.2.1.3
   NADH + 2 H+ + beta-Alanine ⇌ H2O + NAD + 3-Aminopropanal  (cytosol_2)
   Genes: Ga0182890_10112

8. 3 Hydroxypropionyl CoA hydro lyase c2, EC 4.2.1.116, 4.2.1.17
   3-Hydroxypropanoyl-CoA ⇌ H2O + Acrylyl-CoA  (cytosol_2)
   Genes: Ga0182890_108186

9. beta alanyl CoA ammonia lyase acryloyl CoA forming c2, EC 4.3.1.6
   beta-Alanyl-CoA ⇌ NH3 + Acrylyl-CoA  (cytosol_2)
   Genes: Ga0182890_108124

10. L Alanine 3 oxopropanoate aminotransferase c3, EC 2.6.1.18
   L-Alanine + 3-Oxopropanoate ⇌ Pyruvate + beta-Alanine  (cytosol_3)
   Genes: Ga0182879_103033

11. 3 aminopropanal NAD plus oxidoreductase c3, EC 1.2.1.-, 1.2.1.19, 1.2.1.3
   NADH + 2 H+ + beta-Alanine ⇌ H2O + NAD + 3-Aminopropanal  (cytosol_3)
   Genes: Ga0182879_10892 or Ga0182879_101115

12. primary amine oxidase c3, EC 1.4.3.21, 1.4.3.22, 1.4.3.6
   H2O + O2 + 1,3-Propanediamine ⇌ NH3 + H2O2 + 3-Aminopropanal  (cytosol_3)
   Genes: Ga0182879_10116

13. Pantoate beta alanine ligase AMP forming c3, EC 6.3.2.1
   beta-Alanine + Pantoate + ATP → PAN + AMP + 2 H+ + PPi  (cytosol_3)
   Genes: unknown gene

14. 3 Hydroxypropionyl CoA hydro lyase c3, EC 4.2.1.116, 4.2.1.17
   3-Hydroxypropanoyl-CoA ⇌ H2O + Acrylyl-CoA  (cytosol_3)
   Genes: (Ga0182879_103039 or Ga0182879_103738 or Ga0182879_105885 or Ga0182879_101437 or Ga0182879_109833 or Ga0182879_101463 or Ga0182879_101328 or Ga0182879_103914 or Ga0182879_109359 or Ga0182879_103046 or Ga0182879_101442) or (Ga0182879_108917 or Ga0182879_110237)

15. L aspartate 1 carboxy lyase beta alanine forming c3, EC 4.1.1.11, 4.1.1.15
   L-Aspartate + H+ → CO2 + beta-Alanine  (cytosol_3)
   Genes: Ga0182879_101312

Genes: Ga0182881_103722, Ga0182881_111311, Ga0182881_101225, Ga0182881_103616, Ga0182881_110011, Ga0182881_10464, Ga0182890_11682, Ga0182890_108186, Ga0182890_108124, Ga0182890_10112, Ga0182879_103033, Ga0182879_103039, Ga0182879_103738, Ga0182879_105885, Ga0182879_101437, Ga0182879_109833, Ga0182879_101463, Ga0182879_101328, Ga0182879_103914, Ga0182879_109359, Ga0182879_103046, Ga0182879_101442, Ga0182879_108917, Ga0182879_110237, Ga0182879_101312, Ga0182879_10892, Ga0182879_101115, Ga0182879_10116